A KEGG organism pathway
Organism: Pseudomonas paraeruginosa (Prokaryotes > Bacteria > other Gammaproteobacteria > Pseudomonas)
Genes are placed on KEGG's reference pathway by orthology. The organism may not use every step.
Only part of this genome's gene assignments is listed here. (part 4 of 7)

## Reaction sequence 50
(9) Crotonoyl-CoA <=> (S)-3-Hydroxybutanoyl-CoA. Reaction R03026 (B7D75_16735, B7D75_16360, fadB), as in step 26 of reaction sequence 2.
(10) (S)-3-Hydroxybutanoyl-CoA <=> Acetoacetyl-CoA. Reaction R01975 (B7D75_16360, fadB), as in step 27 of reaction sequence 2.
(11) Acetoacetyl-CoA <=> Acetyl-CoA. Reaction R00238 (B7D75_05125, B7D75_12400, B7D75_14990, B7D75_16365, B7D75_24825, B7D75_07765, fadA), as in step 28 of reaction sequence 2.

## Reaction sequence 51 (genes listed for only part of it)
(1) L-Tryptophan <=> L-Formylkynurenine. L-Tryptophan + Oxygen <=> L-Formylkynurenine (R00678, EC 1.13.11.11). Catalysed by tryptophan 2,3-dioxygenase: kynA (B7D75_12175).
(2) L-Formylkynurenine <=> L-Kynurenine. L-Formylkynurenine + H2O <=> Formate + L-Kynurenine (R01959, EC 3.5.1.9). Catalysed by arylformamidase: kynB (B7D75_14585).
(3) L-Kynurenine <=> 3-Hydroxy-L-kynurenine. Reaction R01960.
(4) 3-Hydroxy-L-kynurenine <=> 3-Hydroxyanthranilate. 3-Hydroxy-L-kynurenine + H2O <=> 3-Hydroxyanthranilate + L-Alanine (R02668, EC 3.7.1.3). Catalysed by kynureninase: kynU (B7D75_14590).
(5) 3-Hydroxyanthranilate <=> 2-Amino-3-carboxymuconate semialdehyde. Reaction R02665.
(6) 2-Amino-3-carboxymuconate semialdehyde <=> Quinolinate. Quinolinate + H2O <=> 2-Amino-3-carboxymuconate semialdehyde (R04293). Non-enzymatic.
(7) Quinolinate <=> Nicotinate D-ribonucleotide. Reaction R03348 (B7D75_23290), as in step 3 of reaction sequence 16.
(8) Nicotinate D-ribonucleotide <=> Deamino-NAD+. Reaction R03005 (B7D75_04715), as in step 4 of reaction sequence 16.
(9) Deamino-NAD+ <=> NAD+. Reaction R00189 (nadE), as in step 5 of reaction sequence 16.

## Reaction sequence 52 (genes listed for only part of it)
(1) UDP-N-acetyl-alpha-D-glucosamine <=> UDP-3-O-(3-hydroxytetradecanoyl)-N-acetylglucosamine. Reaction R04567.
(2) UDP-3-O-(3-hydroxytetradecanoyl)-N-acetylglucosamine <=> UDP-3-O-(3-hydroxytetradecanoyl)-D-glucosamine. UDP-3-O-(3-hydroxytetradecanoyl)-N-acetylglucosamine + H2O <=> UDP-3-O-(3-hydroxytetradecanoyl)-D-glucosamine + Acetate (R04587, EC 3.5.1.108). Catalysed by UDP-3-O-[3-hydroxymyristoyl] N-acetylglucosamine deacetylase: B7D75_22685.
(3) UDP-3-O-(3-hydroxytetradecanoyl)-D-glucosamine <=> UDP-2,3-bis(3-hydroxytetradecanoyl)glucosamine. UDP-3-O-(3-hydroxytetradecanoyl)-D-glucosamine + (3R)-3-Hydroxytetradecanoyl-[acyl-carrier protein] <=> UDP-2,3-bis(3-hydroxytetradecanoyl)glucosamine + Acyl-carrier protein (R04550, EC 2.3.1.191). Catalysed by UDP-3-O-[3-hydroxymyristoyl] glucosamine N-acyltransferase: lpxD (B7D75_06920).
(4) UDP-2,3-bis(3-hydroxytetradecanoyl)glucosamine <=> Lipid X. UDP-2,3-bis(3-hydroxytetradecanoyl)glucosamine + H2O <=> UMP + Lipid X (R04549, EC 3.6.1.54). Catalysed by UDP-2,3-diacylglucosamine hydrolase: lpxH (B7D75_16080).
(5) UDP-2,3-bis(3-hydroxytetradecanoyl)glucosamine + Lipid X <=> Lipid A disaccharide. Reaction R04606.
(6) Lipid A disaccharide <=> 2,3,2'3'-Tetrakis(3-hydroxytetradecanoyl)-D-glucosaminyl-1,6-beta-D-glucosamine 1,4'-bisphosphate. ATP + Lipid A disaccharide <=> ADP + 2,3,2'3'-Tetrakis(3-hydroxytetradecanoyl)-D-glucosaminyl-1,6-beta-D-glucosamine 1,4'-bisphosphate (R04657, EC 2.7.1.130). Catalysed by tetraacyldisaccharide 4'-kinase: B7D75_10270.
(7) 2,3,2'3'-Tetrakis(3-hydroxytetradecanoyl)-D-glucosaminyl-1,6-beta-D-glucosamine 1,4'-bisphosphate <=> 3-Deoxy-D-manno-octulosonyl-lipid IV(A). Reaction R04658.
(8) 3-Deoxy-D-manno-octulosonyl-lipid IV(A) <=> KDO2-lipid IVA. Reaction R05074.
(9) KDO2-lipid IVA <=> Lauroyl-KDO2-lipid IV(A). Dodecanoyl-[acyl-carrier protein] + KDO2-lipid IVA <=> Lauroyl-KDO2-lipid IV(A) + Acyl-carrier protein (R05146, EC 2.3.1.241). Catalysed by Kdo2-lipid IVA lauroyltransferase/acyltransferase: B7D75_08780.
(10) Lauroyl-KDO2-lipid IV(A) <=> KDO2-lipid A. Reaction R05075.

## Reaction sequence 53 (genes listed for only part of it)
(1) Xanthine <=> Urate. Xanthine + NAD+ + H2O <=> Urate + NADH + H+ (R02103, EC 1.17.1.4). Catalysed by xanthine dehydrogenase small subunit: xdhA (B7D75_17335); xanthine dehydrogenase large subunit: xdhB (B7D75_17340).
(2) Urate <=> 5-Hydroxyisourate. Reaction R02106 or R09514.
(3) 5-Hydroxyisourate <=> 5-Hydroxy-2-oxo-4-ureido-2,5-dihydro-1H-imidazole-5-carboxylate. 5-Hydroxyisourate + H2O <=> 5-Hydroxy-2-oxo-4-ureido-2,5-dihydro-1H-imidazole-5-carboxylate (R06601, EC 3.5.2.17). Catalysed by 5-hydroxyisourate hydrolase: uraH (B7D75_17370).
(4) 5-Hydroxy-2-oxo-4-ureido-2,5-dihydro-1H-imidazole-5-carboxylate <=> (S)-Allantoin. 5-Hydroxy-2-oxo-4-ureido-2,5-dihydro-1H-imidazole-5-carboxylate <=> (S)-Allantoin + CO2 (R06604, EC 4.1.1.97). Catalysed by 2-oxo-4-hydroxy-4-carboxy-5-ureidoimidazoline decarboxylase: uraD (B7D75_17380).
(5) (S)-Allantoin <=> Allantoate. (S)-Allantoin + H2O <=> Allantoate (R02425, EC 3.5.2.5). Catalysed by allantoinase: puuE (B7D75_17375).
(6) Allantoate <=> Urea. Allantoate + H2O <=> (S)-Ureidoglycolate + Urea (R02422, EC 3.5.3.4). Catalysed by allantoicase: alc (B7D75_17385).

## Reaction sequence 54 (genes listed for only part of it)
(1) L-Glutamyl-tRNA(Glu) <=> (S)-4-Amino-5-oxopentanoate. Reaction R04109.
(2) (S)-4-Amino-5-oxopentanoate <=> 5-Aminolevulinate. 5-Aminolevulinate <=> (S)-4-Amino-5-oxopentanoate (R02272, EC 5.4.3.8). Catalysed by glutamate-1-semialdehyde 2,1-aminomutase: B7D75_04265.
(3) 5-Aminolevulinate <=> Porphobilinogen. Reaction R00036.
(4) Porphobilinogen <=> Hydroxymethylbilane. Reaction R00084.
(5) Hydroxymethylbilane <=> Uroporphyrinogen III. Hydroxymethylbilane <=> Uroporphyrinogen III + H2O (R03165, EC 4.2.1.75). Catalysed by uroporphyrinogen-III synthase: B7D75_27265.
(6) Uroporphyrinogen III <=> Precorrin 2. 2 S-Adenosyl-L-methionine + Uroporphyrinogen III <=> 2 S-Adenosyl-L-homocysteine + Precorrin 2 (R03194, EC 2.1.1.107). Catalysed by uroporphyrin-III C-methyltransferase / precorrin-2 dehydrogenase / sirohydrochlorin ferrochelatase: cobA (B7D75_11955); uroporphyrin-III C-methyltransferase: cobA (B7D75_02560), cobA (B7D75_16155).
(7) Precorrin 2 <=> Sirohydrochlorin. Precorrin 2 + NAD+ <=> Sirohydrochlorin + NADH + H+ (R03947, EC 1.3.1.76). Catalysed by uroporphyrin-III C-methyltransferase / precorrin-2 dehydrogenase / sirohydrochlorin ferrochelatase: cobA.
(8) Sirohydrochlorin <=> Siroheme. Siroheme + 2 H+ <=> Fe2+ + Sirohydrochlorin (R02864, EC 4.99.1.4). Catalysed by uroporphyrin-III C-methyltransferase / precorrin-2 dehydrogenase / sirohydrochlorin ferrochelatase: cobA.

## Reaction sequence 55 (genes listed for only part of it)
(1) UMP <=> UDP. Reaction R00158.
(2) UDP <=> UTP. ATP + UDP <=> ADP + UTP (R00156, EC 2.7.4.6). Catalysed by nucleoside-diphosphate kinase: B7D75_06030.
(3) UTP <=> CTP. ATP + UTP + Ammonia <=> ADP + Orthophosphate + CTP (R00571, EC 6.3.4.2). Catalysed by CTP synthase: pyrG (B7D75_06965). Alternatively: ATP + UTP + L-Glutamine + H2O <=> ADP + Orthophosphate + CTP + L-Glutamate (R00573, EC 6.3.4.2). Catalysed by CTP synthase: pyrG.
(4) CTP <=> CDP. ATP + CDP <=> ADP + CTP (R00570, EC 2.7.4.6). Catalysed by nucleoside-diphosphate kinase: B7D75_06030.

## Reaction sequence 56 (genes listed for only part of it)
(1) ADP <=> dADP. Reaction R02017.
(2) dADP <=> dATP. ATP + dADP <=> ADP + dATP (R01137, EC 2.7.4.6). Catalysed by nucleoside-diphosphate kinase: B7D75_06030.
(3) New starting compound: GDP <=> dGDP. Reaction R02019.
(4) dGDP <=> dGTP. ATP + dGDP <=> ADP + dGTP (R01857, EC 2.7.4.6). Catalysed by nucleoside-diphosphate kinase: B7D75_06030.
(5) New starting compound: CDP <=> dCDP. Reaction R02024.
(6) dCDP <=> dCTP. ATP + dCDP <=> ADP + dCTP (R02326, EC 2.7.4.6). Catalysed by nucleoside-diphosphate kinase: B7D75_06030.
(7) New starting compound: UDP <=> dUDP. Reaction R02018.
(8) dUDP <=> dUTP. ATP + dUDP <=> ADP + dUTP (R02331, EC 2.7.4.6). Catalysed by nucleoside-diphosphate kinase: B7D75_06030.

## Reaction sequence 57 (genes listed for only part of it)
(1) Ammonia <=> L-Glutamine. ATP + L-Glutamate + Ammonia <=> ADP + Orthophosphate + L-Glutamine (R00253, EC 6.3.1.2). Catalysed by glutamine synthetase: B7D75_01450, B7D75_14770, B7D75_17060, B7D75_28705.
(2) L-Glutamine <=> Carbamoyl phosphate. 2 ATP + L-Glutamine + HCO3- + H2O <=> 2 ADP + Orthophosphate + L-Glutamate + Carbamoyl phosphate (R00575, EC 6.3.5.5). Catalysed by carbamoyl-phosphate synthase large subunit: carB (B7D75_24670); carbamoyl-phosphate synthase small subunit: B7D75_24680.
(3) Carbamoyl phosphate <=> L-Citrulline. Carbamoyl phosphate + L-Ornithine <=> Orthophosphate + L-Citrulline (R01398, EC 2.1.3.3). Catalysed by ornithine carbamoyltransferase: argF (B7D75_07450).
(4) L-Citrulline <=> N-(L-Arginino)succinate. Reaction R01954.
(5) N-(L-Arginino)succinate <=> L-Arginine. N-(L-Arginino)succinate <=> Fumarate + L-Arginine (R01086, EC 4.3.2.1). Catalysed by argininosuccinate lyase: argH (B7D75_27285).
(6) L-Arginine <=> CO2 + Ammonia. Reaction R13308.

## Reaction sequence 58 (genes listed for only part of it)
(1) Pyruvate <=> (R)-2-Methylmalate. Reaction R07399.
(2) (R)-2-Methylmalate <=> 2-Methylmaleate. (R)-2-Methylmalate <=> 2-Methylmaleate + H2O (R03896, EC 4.2.1.35). Catalysed by 3-isopropylmalate/(R)-2-methylmalate dehydratase large subunit: leuC; 3-isopropylmalate/(R)-2-methylmalate dehydratase small subunit: leuD.
(3) 2-Methylmaleate <=> D-erythro-3-Methylmalate. 2-Methylmaleate + H2O <=> D-erythro-3-Methylmalate (R03898, EC 4.2.1.35). Catalysed by 3-isopropylmalate/(R)-2-methylmalate dehydratase large subunit: leuC; 3-isopropylmalate/(R)-2-methylmalate dehydratase small subunit: leuD.
(4) D-erythro-3-Methylmalate <=> 2-Oxobutanoate. 2-Oxobutanoate + CO2 + NADH + H+ <=> D-erythro-3-Methylmalate + NAD+ (R00994, EC 1.1.1.85). Catalysed by 3-isopropylmalate dehydrogenase: leuB.

## Reaction sequence 59 (genes listed for only part of it)
(1) D-Glucose 1-phosphate <=> ADP-glucose. Reaction R00948.
(2) ADP-glucose <=> Amylose. Reaction R02421.
(3) Amylose <=> Starch. Reaction R02110.
(4) Starch <=> Maltodextrin. Starch + n H2O <=> (n+1) Maltodextrin (R11261, EC 3.2.1.68). Catalysed by isoamylase: glgX (B7D75_14290).
(5) Maltodextrin <=> 1-alpha-D-[(1->4)-alpha-D-Glucosyl](n-1)-alpha-D-glucopyranoside (R01824, EC 5.4.99.15). Catalysed by (1->4)-alpha-D-glucan 1-alpha-D-glucosylmutase: B7D75_14280.
(6) 1-alpha-D-[(1->4)-alpha-D-Glucosyl](n-1)-alpha-D-glucopyranoside <=> alpha,alpha-Trehalose. 1-alpha-D-[(1->4)-alpha-D-Glucosyl](n-1)-alpha-D-glucopyranoside + H2O <=> alpha,alpha-Trehalose + Maltodextrin (R11256, EC 3.2.1.141). Catalysed by maltooligosyltrehalose trehalohydrolase: treZ (B7D75_14270).

## Reaction sequence 60 (genes listed for only part of it)
(1) D-Fructose 6-phosphate <=> D-Mannose 6-phosphate. D-Mannose 6-phosphate <=> D-Fructose 6-phosphate (R00772, EC 5.3.1.8). Catalysed by mannose-1-phosphate guanylyltransferase / mannose-6-phosphate isomerase: B7D75_07375, B7D75_13800, B7D75_28295.
(2) D-Mannose 6-phosphate <=> D-Mannose 1-phosphate. Reaction R01818.
(3) D-Mannose 1-phosphate <=> GDP-mannose. GTP + D-Mannose 1-phosphate <=> Diphosphate + GDP-mannose (R00885, EC 2.7.7.13). Catalysed by mannose-1-phosphate guanylyltransferase / mannose-6-phosphate isomerase: B7D75_07375, B7D75_13800, B7D75_28295.
(4) GDP-mannose <=> GDP-4-dehydro-6-deoxy-D-mannose. Reaction R00888 (gmd), as in step 1 of reaction sequence 40.
(5) GDP-4-dehydro-6-deoxy-D-mannose <=> GDP-4-amino-4,6-dideoxy-alpha-D-mannose. Reaction R10460.

## Reaction sequence 61 (genes listed for only part of it)
(1) 3-Phospho-D-glycerate <=> 3-Phosphonooxypyruvate. 3-Phospho-D-glycerate + NAD+ <=> 3-Phosphonooxypyruvate + NADH + H+ (R01513, EC 1.1.1.95). Catalysed by D-3-phosphoglycerate dehydrogenase / 2-oxoglutarate reductase: B7D75_01560.
(2) 3-Phosphonooxypyruvate <=> O-Phospho-L-serine. Reaction R04173.
(3) O-Phospho-L-serine <=> L-Serine. O-Phospho-L-serine + H2O <=> L-Serine + Orthophosphate (R00582, EC 3.1.3.3). Catalysed by phosphoserine phosphatase: serB (B7D75_25800); phosphoserine / homoserine phosphotransferase: thrH (B7D75_16270).

## Reaction sequence 62 (genes listed for only part of it)
(1) L-Arginine <=> Agmatine. L-Arginine <=> Agmatine + CO2 (R00566, EC 4.1.1.19). Catalysed by arginine decarboxylase: B7D75_15910.
(2) Agmatine <=> Putrescine. Reaction R01157.
(3) New starting compound: S-Adenosyl-L-methionine <=> S-Adenosylmethioninamine. S-Adenosyl-L-methionine + H+ <=> S-Adenosylmethioninamine + CO2 (R00178, EC 4.1.1.50). Catalysed by S-adenosylmethionine decarboxylase: speD (B7D75_24760).
(4) S-Adenosylmethioninamine + Putrescine <=> Spermidine. Reaction R01920.

## Reaction sequence 63 (genes listed for only part of it)
(1) Putrescine <=> N-Acetylputrescine. Reaction R01156.
(2) N-Acetylputrescine <=> N4-Acetylaminobutanal. N-Acetylputrescine + H2O + Oxygen <=> N4-Acetylaminobutanal + Ammonia + Hydrogen peroxide (R04025, EC 1.4.3.4). Catalysed by monoamine oxidase: B7D75_02115.
(3) N4-Acetylaminobutanal <=> 4-Acetamidobutanoate. N4-Acetylaminobutanal + NAD+ + H2O <=> 4-Acetamidobutanoate + NADH + H+ (R05050, EC 1.2.1.3). Catalysed by aldehyde dehydrogenase (NAD+): B7D75_17815, B7D75_25485.
(4) 4-Acetamidobutanoate <=> 4-Aminobutanoate. Reaction R01987.

## Reaction sequence 64 (genes listed for only part of it)
(1) Triacylglycerol <=> 1,2-Diacyl-sn-glycerol. Triacylglycerol + H2O <=> 1,2-Diacyl-sn-glycerol + Fatty acid (R02250, EC 3.1.1.3). Catalysed by triacylglycerol lipase: B7D75_24085.
(2) 1,2-Diacyl-sn-glycerol <=> 1-Acylglycerol. 1,2-Diacyl-sn-glycerol + H2O <=> 1-Acylglycerol + Fatty acid (R02687, EC 3.1.1.3). Catalysed by triacylglycerol lipase: B7D75_24085.
(3) 1-Acylglycerol <=> Glycerol. Reaction R01351.

## Reaction sequence 65 (genes listed for only part of it)
(1) 1,6-Anhydro-N-acetyl-beta-muramate <=> N-Acetylmuramic acid 6-phosphate. Reaction R12755.
(2) N-Acetylmuramic acid 6-phosphate <=> N-Acetylmuramate. N-Acetylmuramic acid 6-phosphate + H2O <=> N-Acetylmuramate + Orthophosphate (R11785, EC 3.1.3.105). Catalysed by N-acetyl-D-muramate 6-phosphate phosphatase: mupP (B7D75_09145).
(3) N-Acetylmuramate <=> N-Acetylmuramic acid alpha-1-phosphate. Reaction R11024.
(4) N-Acetylmuramic acid alpha-1-phosphate <=> UDP-N-acetylmuramate. N-Acetylmuramic acid alpha-1-phosphate + UTP <=> UDP-N-acetylmuramate + Diphosphate (R11025, EC 2.7.7.99). Catalysed by N-acetyl-alpha-D-muramate 1-phosphate uridylyltransferase: B7D75_03010.

## Further reactions
3-Hydroxypropionyl-CoA <=> Propenoyl-CoA. 3-Hydroxypropionyl-CoA <=> Propenoyl-CoA + H2O (R03045, EC 4.2.1.17). Catalysed by enoyl-CoA hydratase: B7D75_16735; 3-hydroxyacyl-CoA dehydrogenase / enoyl-CoA hydratase / 3-hydroxybutyryl-CoA epimerase: B7D75_16360; 3-hydroxyacyl-CoA dehydrogenase / enoyl-CoA hydratase / 3-hydroxybutyryl-CoA epimerase / enoyl-CoA isomerase: fadB.
Propenoyl-CoA <=> Propanoyl-CoA. Propanoyl-CoA + NADP+ <=> Propenoyl-CoA + NADPH + H+ (R00919, EC 1.3.1.-). Catalysed by acrylyl-CoA reductase (NADPH): B7D75_15835.
(3S)-Citramalyl-CoA <=> Acetyl-CoA + Pyruvate (R00237, EC 4.1.3.25). Catalysed by (S)-citramalyl-CoA lyase: B7D75_20855.
2-Hydroxymuconate <=> gamma-Oxalocrotonate (R03966, EC 5.3.2.6). Catalysed by 4-oxalocrotonate tautomerase: B7D75_14660.
2-Hydroxy-5-methyl-cis,cis-muconate <=> 2-Oxo-5-methyl-cis-muconate (R05389, EC 5.3.2.6). Catalysed by 4-oxalocrotonate tautomerase: B7D75_14660.
3-Oxo-OPC8-CoA <=> OPC6-CoA. OPC6-CoA + Acetyl-CoA <=> CoA + 3-Oxo-OPC8-CoA (R07891, EC 2.3.1.16). Catalysed by acetyl-CoA acyltransferase: B7D75_07765, fadA.
3-Oxo-OPC6-CoA <=> OPC4-CoA. OPC4-CoA + Acetyl-CoA <=> CoA + 3-Oxo-OPC6-CoA (R07895, EC 2.3.1.16). Catalysed by acetyl-CoA acyltransferase: B7D75_07765, fadA.
3-Oxo-OPC4-CoA <=> (+)-7-Isojasmonic acid CoA. (+)-7-Isojasmonic acid CoA + Acetyl-CoA <=> CoA + 3-Oxo-OPC4-CoA (R07899, EC 2.3.1.16). Catalysed by acetyl-CoA acyltransferase: B7D75_07765, fadA.
(R)-3-Hydroxybutanoyl-CoA <=> Crotonoyl-CoA. (R)-3-Hydroxybutanoyl-CoA <=> Crotonoyl-CoA + H2O (R03027, EC 4.2.1.55). Catalysed by 3-hydroxybutyryl-CoA dehydratase: B7D75_08470.
2-Oxoglutarate <=> L-Glutamate. L-Glutamate + NADP+ + H2O <=> 2-Oxoglutarate + Ammonia + NADPH + H+ (R00248, EC 1.4.1.13). Catalysed by glutamate synthase (NADPH) small chain: B7D75_26130.
D-Erythrose 4-phosphate + Glycerone phosphate <=> Sedoheptulose 1,7-bisphosphate. Sedoheptulose 1,7-bisphosphate <=> Glycerone phosphate + D-Erythrose 4-phosphate (R01829, EC 4.1.2.13). Catalysed by fructose-bisphosphate aldolase, class II: fba.
S-Methyl-5-thio-D-ribose 1-phosphate <=> S-Methyl-5-thio-D-ribulose 1-phosphate (R04420, EC 5.3.1.23). Catalysed by methylthioribose-1-phosphate isomerase: mtnA (B7D75_09160).
S-Methyl-5-thio-D-ribulose 1-phosphate <=> 2,3-Diketo-5-methylthiopentyl-1-phosphate. S-Methyl-5-thio-D-ribulose 1-phosphate <=> 2,3-Diketo-5-methylthiopentyl-1-phosphate + H2O (R07392, EC 4.2.1.109). Catalysed by methylthioribulose-1-phosphate dehydratase: B7D75_16455.
4-Methylthio-2-oxobutanoic acid <=> L-Methionine. 4-Methylthio-2-oxobutanoic acid + L-Glutamate <=> L-Methionine + 2-Oxoglutarate (R07396, EC 2.6.1.57). Catalysed by aromatic-amino-acid transaminase: B7D75_09330.
Cobalt-factor III <=> Cobalt-precorrin 4. S-Adenosyl-L-methionine + Cobalt-factor III + Reduced acceptor <=> S-Adenosyl-L-homocysteine + Cobalt-precorrin 4 + Acceptor (R11580, EC 2.1.1.272). Catalysed by cobalt-precorrin 5A hydrolase / cobalt-factor III methyltransferase / precorrin-3B C17-methyltransferase: cobJ (B7D75_10615).
Cobalt-precorrin 4 <=> Cobalt-precorrin 5A. Cobalt-precorrin 4 + S-Adenosyl-L-methionine <=> Cobalt-precorrin 5A + S-Adenosyl-L-homocysteine (R05810, EC 2.1.1.271). Catalysed by precorrin-4/cobalt-precorrin-4 C11-methyltransferase: cobM (B7D75_10440).
Cobalt-precorrin 5A <=> Cobalt-precorrin 5B. Cobalt-precorrin 5A + H2O <=> Cobalt-precorrin 5B + Acetaldehyde (R07772, EC 3.7.1.12). Catalysed by cobalt-precorrin 5A hydrolase: B7D75_10445; cobalt-precorrin 5A hydrolase / cobalt-factor III methyltransferase / precorrin-3B C17-methyltransferase: cobJ.
5'-Phosphoribosylglycinamide <=> 5'-Phosphoribosyl-N-formylglycinamide. Formate + ATP + 5'-Phosphoribosylglycinamide <=> ADP + Orthophosphate + 5'-Phosphoribosyl-N-formylglycinamide (R06974, EC 6.3.1.21). Catalysed by phosphoribosylglycinamide formyltransferase 2: purT (B7D75_06330).
5'-Phosphoribosyl-N-formylglycinamide <=> 2-(Formamido)-N1-(5'-phosphoribosyl)acetamidine. ATP + 5'-Phosphoribosyl-N-formylglycinamide + L-Glutamine + H2O <=> ADP + Orthophosphate + 2-(Formamido)-N1-(5'-phosphoribosyl)acetamidine + L-Glutamate (R04463, EC 6.3.5.3). Catalysed by phosphoribosylformylglycinamidine synthase: purL (B7D75_06265).
5-Carboxyamino-1-(5-phospho-D-ribosyl)imidazole <=> 1-(5-Phospho-D-ribosyl)-5-amino-4-imidazolecarboxylate (R07405, EC 5.4.99.18). Catalysed by 5-(carboxyamino)imidazole ribonucleotide mutase: purE (B7D75_28145).
1-(5'-Phosphoribosyl)-5-amino-4-imidazolecarboxamide <=> 1-(5'-Phosphoribosyl)-5-formamido-4-imidazolecarboxamide. 10-Formyltetrahydrofolate + 1-(5'-Phosphoribosyl)-5-amino-4-imidazolecarboxamide <=> Tetrahydrofolate + 1-(5'-Phosphoribosyl)-5-formamido-4-imidazolecarboxamide (R04560, EC 2.1.2.3). Catalysed by phosphoribosylaminoimidazolecarboxamide formyltransferase / IMP cyclohydrolase: purH (B7D75_25260).
1-(5'-Phosphoribosyl)-5-formamido-4-imidazolecarboxamide <=> IMP. IMP + H2O <=> 1-(5'-Phosphoribosyl)-5-formamido-4-imidazolecarboxamide (R01127, EC 3.5.4.10). Catalysed by phosphoribosylaminoimidazolecarboxamide formyltransferase / IMP cyclohydrolase: purH.
(R)-2,3-Dihydroxy-3-methylbutanoate <=> 3-Methyl-2-oxobutanoic acid. (R)-2,3-Dihydroxy-3-methylbutanoate <=> 3-Methyl-2-oxobutanoic acid + H2O (R04441, EC 4.2.1.9). Catalysed by dihydroxy-acid dehydratase: B7D75_01735.
3-Methyl-2-oxobutanoic acid <=> L-Valine. L-Valine + 2-Oxoglutarate <=> 3-Methyl-2-oxobutanoic acid + L-Glutamate (R01214, EC 2.6.1.42). Catalysed by branched-chain amino acid aminotransferase: B7D75_26025.
Chorismate <=> Isochorismate (R01717, EC 5.4.4.2). Catalysed by salicylate biosynthesis isochorismate synthase: B7D75_03600.
1,4-Dihydroxy-2-naphthoyl-CoA <=> 1,4-Dihydroxy-2-naphthoate. 1,4-Dihydroxy-2-naphthoyl-CoA + H2O <=> 1,4-Dihydroxy-2-naphthoate + CoA (R07262, EC 3.1.2.28). Catalysed by 1,4-dihydroxy-2-naphthoyl-CoA hydrolase: B7D75_16790.
Delta1-Piperideine-2-carboxylate <=> L-Pipecolate. L-Pipecolate + NADP+ <=> Delta1-Piperideine-2-carboxylate + NADPH + H+ (R02203, EC 1.5.1.21). Catalysed by delta1-piperideine-2-carboxylate reductase: B7D75_18920.
L-2-Aminoadipate 6-semialdehyde <=> L-2-Aminoadipate (R13037). Catalysed by L-aminoadipate-semialdehyde dehydrogenase: B7D75_19920.
Precorrin 3A <=> Precorrin 3B. Precorrin 3A + Oxygen + NADH + H+ <=> Precorrin 3B + NAD+ + H2O (R05217, EC 1.14.13.83). Catalysed by precorrin-3B synthase: cobG (B7D75_10600).
Precorrin 3B <=> Precorrin 4. S-Adenosyl-L-methionine + Precorrin 3B <=> S-Adenosyl-L-homocysteine + Precorrin 4 (R05180, EC 2.1.1.131). Catalysed by cobalt-precorrin 5A hydrolase / cobalt-factor III methyltransferase / precorrin-3B C17-methyltransferase: cobJ.
Precorrin 4 <=> Precorrin 5. S-Adenosyl-L-methionine + Precorrin 4 <=> S-Adenosyl-L-homocysteine + Precorrin 5 (R05181, EC 2.1.1.133). Catalysed by precorrin-4/cobalt-precorrin-4 C11-methyltransferase: cobM.
Hydrogenobyrinate a,c diamide <=> Cob(II)yrinate a,c diamide. Hydrogenobyrinate a,c diamide + Cobalt ion + ATP + H2O <=> Cob(II)yrinate a,c diamide + Orthophosphate + ADP + H+ (R05227, EC 6.6.1.2). Catalysed by cobaltochelatase CobN: B7D75_15325.
Glycine <=> L-Serine. 5,10-Methylenetetrahydrofolate + Glycine + H2O <=> Tetrahydrofolate + L-Serine (R00945, EC 2.1.2.1). Catalysed by glycine hydroxymethyltransferase: glyA (B7D75_12970), glyA (B7D75_23720), glyA (B7D75_28090).
Hydroxypyruvate <=> D-Glycerate. D-Glycerate + NAD+ <=> Hydroxypyruvate + NADH + H+ (R01388, EC 1.1.1.81). Catalysed by glyoxylate/hydroxypyruvate/2-ketogluconate reductase: B7D75_05260.
Coproporphyrinogen III <=> Protoporphyrinogen IX. Coproporphyrinogen III + 2 S-Adenosyl-L-methionine <=> Protoporphyrinogen IX + 2 CO2 + 2 L-Methionine + 2 5'-Deoxyadenosine (R06895, EC 1.3.98.3). Catalysed by oxygen-independent coproporphyrinogen III oxidase: hemN (B7D75_17170).
Protoporphyrinogen IX <=> Protoporphyrin. Protoporphyrinogen IX + 3 Acceptor <=> Protoporphyrin + 3 Reduced acceptor (R12605, EC 1.3.99.-). Catalysed by protoporphyrinogen IX oxidase: hemJ (B7D75_03250).
Hydroxypyruvate <=> D-Glycerate. D-Glycerate + NADP+ <=> Hydroxypyruvate + NADPH + H+ (R01392, EC 1.1.1.79, 1.1.1.81). Catalysed by glyoxylate/hydroxypyruvate/2-ketogluconate reductase: B7D75_05260.
1-Deoxy-D-xylulose 5-phosphate + Iminoglycine + Thiocarboxy-[sulfur-carrier protein] <=> 2-[(2R,5Z)-2-Carboxy-4-methylthiazol-5(2H)-ylidene]ethyl phosphate. 1-Deoxy-D-xylulose 5-phosphate + Iminoglycine + Thiocarboxy-[sulfur-carrier protein] <=> 2-[(2R,5Z)-2-Carboxy-4-methylthiazol-5(2H)-ylidene]ethyl phosphate + Sulfur-carrier protein + 2 H2O (R10247, EC 2.8.1.10). Catalysed by thiazole synthase: B7D75_01910.
Thiamin monophosphate <=> Thiamin diphosphate. ATP + Thiamin monophosphate <=> ADP + Thiamin diphosphate (R00617, EC 2.7.4.16). Catalysed by thiamine-monophosphate kinase: thiL (B7D75_04455).
Demethylmenaquinol <=> Menaquinol. Demethylmenaquinol + S-Adenosyl-L-methionine <=> Menaquinol + S-Adenosyl-L-homocysteine (R09736, EC 2.1.1.163). Catalysed by demethylmenaquinone methyltransferase / 2-methoxy-6-polyprenyl-1,4-benzoquinol methylase: B7D75_26280.
UDP-glucose <=> UDP-glucuronate. UDP-glucose + H2O + 2 NAD+ <=> UDP-glucuronate + 2 NADH + 2 H+ (R00286, EC 1.1.1.22). Catalysed by UDPglucose 6-dehydrogenase: B7D75_14865.
D-Xylulose <=> D-Xylulose 5-phosphate. ATP + D-Xylulose <=> ADP + D-Xylulose 5-phosphate (R01639, EC 2.7.1.17). Catalysed by xylulokinase: xylB (B7D75_13380).
L-Homoserine <=> O-Succinyl-L-homoserine. Succinyl-CoA + L-Homoserine <=> CoA + O-Succinyl-L-homoserine (R01777, EC 2.3.1.46). Catalysed by homoserine O-acetyltransferase/O-succinyltransferase: B7D75_01955.
L-Homoserine <=> O-Phospho-L-homoserine. ATP + L-Homoserine <=> ADP + O-Phospho-L-homoserine (R01771, EC 2.7.1.39). Catalysed by phosphoserine / homoserine phosphotransferase: thrH.
4-Methylbenzyl alcohol <=> p-Tolualdehyde. 4-Methylbenzyl alcohol + NAD+ <=> p-Tolualdehyde + NADH + H+ (R05282, EC 1.1.1.90). Catalysed by aryl-alcohol dehydrogenase: B7D75_20205.
2-Methylbenzyl alcohol <=> 2-Methylbenzaldehyde. 2-Methylbenzyl alcohol + NAD+ <=> 2-Methylbenzaldehyde + NADH + H+ (R05348, EC 1.1.1.90). Catalysed by aryl-alcohol dehydrogenase: B7D75_20205.
3-Methylbenzyl alcohol <=> 3-Methylbenzaldehyde. 3-Methylbenzyl alcohol + NAD+ <=> 3-Methylbenzaldehyde + NADH + H+ (R05347, EC 1.1.1.90). Catalysed by aryl-alcohol dehydrogenase: B7D75_20205.
5-Carboxy-2-pentenoyl-CoA <=> (3S)-3-Hydroxyadipyl-CoA. 5-Carboxy-2-pentenoyl-CoA + H2O <=> (3S)-3-Hydroxyadipyl-CoA (R06942, EC 4.2.1.17). Catalysed by enoyl-CoA hydratase: B7D75_16735; 3-hydroxyacyl-CoA dehydrogenase / enoyl-CoA hydratase / 3-hydroxybutyryl-CoA epimerase: B7D75_16360; 3-hydroxyacyl-CoA dehydrogenase / enoyl-CoA hydratase / 3-hydroxybutyryl-CoA epimerase / enoyl-CoA isomerase: fadB.
(3S)-3-Hydroxyadipyl-CoA <=> 3-Oxoadipyl-CoA. (3S)-3-Hydroxyadipyl-CoA + NAD+ <=> 3-Oxoadipyl-CoA + NADH + H+ (R06941, EC 1.1.1.157, 1.1.1.35). Catalysed by 3-hydroxybutyryl-CoA dehydrogenase: B7D75_07210, B7D75_16740; 3-hydroxyacyl-CoA dehydrogenase / enoyl-CoA hydratase / 3-hydroxybutyryl-CoA epimerase: B7D75_16360; 3-hydroxyacyl-CoA dehydrogenase / enoyl-CoA hydratase / 3-hydroxybutyryl-CoA epimerase / enoyl-CoA isomerase: fadB.
3-Oxoadipyl-CoA <=> Succinyl-CoA. Succinyl-CoA + Acetyl-CoA <=> CoA + 3-Oxoadipyl-CoA (R00829, EC 2.3.1.16). Catalysed by acetyl-CoA acyltransferase: B7D75_07765, fadA.
Glycine <=> Iminoglycine. Glycine + Oxygen <=> Iminoglycine + Hydrogen peroxide (R07463, EC 1.4.3.19). Catalysed by glycine oxidase: thiO (B7D75_23440).
4-(Cytidine 5'-diphospho)-2-C-methyl-D-erythritol <=> 2-Phospho-4-(cytidine 5'-diphospho)-2-C-methyl-D-erythritol. 4-(Cytidine 5'-diphospho)-2-C-methyl-D-erythritol + ATP <=> 2-Phospho-4-(cytidine 5'-diphospho)-2-C-methyl-D-erythritol + ADP (R05634, EC 2.7.1.148). Catalysed by 4-diphosphocytidyl-2-C-methyl-D-erythritol kinase: B7D75_24050.
Oxaloacetate <=> L-Aspartate. L-Aspartate + 2-Oxoglutarate <=> Oxaloacetate + L-Glutamate (R00355, EC 2.6.1.1). Catalysed by aspartate aminotransferase: B7D75_20940.
Pyruvate <=> L-Alanine. L-Alanine + 2-Oxoglutarate <=> Pyruvate + L-Glutamate (R00258, EC 2.6.1.2). Catalysed by alanine-synthesizing transaminase: B7D75_10995.
N-Acetyl-L-citrulline <=> L-Citrulline. N-Acetyl-L-citrulline + H2O <=> Acetate + L-Citrulline (R09107, EC 3.5.1.16). Catalysed by acetylornithine deacetylase: B7D75_26995, argE.
Anthranilate <=> Anthraniloyl-CoA. ATP + Anthranilate + CoA <=> AMP + Diphosphate + Anthraniloyl-CoA (R00982, EC 6.2.1.32). Catalysed by anthranilate-CoA ligase: B7D75_20145.
Anthraniloyl-CoA <=> 2-Methylquinolin-4-ol. Anthraniloyl-CoA + 2 Malonyl-CoA <=> 2-Methylquinolin-4-ol + 3 CO2 + 3 CoA (R12049, EC 2.3.1.-). Catalysed by acyl carrier protein: B7D75_10350.
Indoleglycerol phosphate <=> Indole. Indoleglycerol phosphate <=> Indole + D-Glyceraldehyde 3-phosphate (R02340, EC 4.2.1.20). Catalysed by tryptophan synthase alpha chain: B7D75_00185; tryptophan synthase beta chain: trpB.
3-Methyl-2-oxobutanoic acid <=> 2-Dehydropantoate. 5,10-Methylenetetrahydrofolate + 3-Methyl-2-oxobutanoic acid + H2O <=> Tetrahydrofolate + 2-Dehydropantoate (R01226, EC 2.1.2.11). Catalysed by 3-methyl-2-oxobutanoate hydroxymethyltransferase: panB (B7D75_16890), panB (B7D75_24520).
D-4'-Phosphopantothenate <=> (R)-4'-Phosphopantothenoyl-L-cysteine. CTP + D-4'-Phosphopantothenate + L-Cysteine <=> CMP + Diphosphate + (R)-4'-Phosphopantothenoyl-L-cysteine (R04231, EC 6.3.2.5). Catalysed by phosphopantothenoylcysteine decarboxylase / phosphopantothenate---cysteine ligase: coaBC (B7D75_27570).
(R)-4'-Phosphopantothenoyl-L-cysteine <=> Pantetheine 4'-phosphate. (R)-4'-Phosphopantothenoyl-L-cysteine <=> Pantetheine 4'-phosphate + CO2 (R03269, EC 4.1.1.36). Catalysed by phosphopantothenoylcysteine decarboxylase / phosphopantothenate---cysteine ligase: coaBC.
Phosphoenolpyruvate + D-Erythrose 4-phosphate <=> 2-Dehydro-3-deoxy-D-arabino-heptonate 7-phosphate. Phosphoenolpyruvate + D-Erythrose 4-phosphate + H2O <=> 2-Dehydro-3-deoxy-D-arabino-heptonate 7-phosphate + Orthophosphate (R01826, EC 2.5.1.54). Catalysed by 3-deoxy-7-phosphoheptulonate synthase: B7D75_03690, B7D75_10470, B7D75_10920, B7D75_15435, B7D75_16305.

The pathway described above: Metabolic pathways - Pseudomonas paraeruginosa
KEGG pathway ppaa01100
